Beta-alanine metabolism in Homo sapiens
Subsystem of ecModel_batch (SysBioChalmers/EnzymeConstrained_humanModels), a genome-scale metabolic model of Homo sapiens. It holds 21 reactions and 12 genes.

1. (No1)
   H2O [cytosol] + O2 [cytosol] + spermine [cytosol] + 3.6792e-05 prot_Q9NWM0 [extracellular] => 3-amino-propanal [cytosol] + H2O2 [cytosol] + spermidine [cytosol]
   Genes: SMOX

2. (arm)
   3-amino-propanal + H2O + NADP+ => pmet_HMR_4079  (cytosol)
   Genes: ALDH3A2 or ALDH2 or ALDH1B1 or ALDH9A1 or ALDH7A1

3. (No1)
   7.4873e-05 prot_P51648 [extracellular] + pmet_HMR_4079 [cytosol] => beta-alanine [cytosol] + 2 H+ [cytosol] + NADPH [cytosol]
   Genes: ALDH3A2

4. (No2)
   7.4873e-05 prot_P05091 [extracellular] + pmet_HMR_4079 [cytosol] => beta-alanine [cytosol] + 2 H+ [cytosol] + NADPH [cytosol]
   Genes: ALDH2

5. (No3)
   7.4873e-05 prot_P30837 [extracellular] + pmet_HMR_4079 [cytosol] => beta-alanine [cytosol] + 2 H+ [cytosol] + NADPH [cytosol]
   Genes: ALDH1B1

6. (No4)
   7.4873e-05 prot_P49189 [extracellular] + pmet_HMR_4079 [cytosol] => beta-alanine [cytosol] + 2 H+ [cytosol] + NADPH [cytosol]
   Genes: ALDH9A1

7. (No5)
   1.0064e-06 prot_P49419 [extracellular] + pmet_HMR_4079 [cytosol] => beta-alanine [cytosol] + 2 H+ [cytosol] + NADPH [cytosol]
   Genes: ALDH7A1

8. (arm)
   3-amino-propanal + H2O + NAD+ => pmet_HMR_7993  (cytosol)
   Genes: ALDH3A2 or ALDH2 or ALDH1B1 or ALDH9A1 or ALDH7A1

9. (No1)
   7.9365e-05 prot_P51648 [extracellular] + pmet_HMR_7993 [cytosol] => beta-alanine [cytosol] + 2 H+ [cytosol] + NADH [cytosol]
   Genes: ALDH3A2

10. (No2)
   7.9365e-05 prot_P05091 [extracellular] + pmet_HMR_7993 [cytosol] => beta-alanine [cytosol] + 2 H+ [cytosol] + NADH [cytosol]
   Genes: ALDH2

11. (No3)
   7.9365e-05 prot_P30837 [extracellular] + pmet_HMR_7993 [cytosol] => beta-alanine [cytosol] + 2 H+ [cytosol] + NADH [cytosol]
   Genes: ALDH1B1

12. (No4)
   7.9365e-05 prot_P49189 [extracellular] + pmet_HMR_7993 [cytosol] => beta-alanine [cytosol] + 2 H+ [cytosol] + NADH [cytosol]
   Genes: ALDH9A1

13. (No5)
   7.9365e-05 prot_P49419 [extracellular] + pmet_HMR_7993 [cytosol] => beta-alanine [cytosol] + 2 H+ [cytosol] + NADH [cytosol]
   Genes: ALDH7A1

14. HMR_7991
   H2O + O2 + spermidine => 1,3-diaminopropane + 4-aminobutanal + H2O2  (cytosol)

15. (No1)
   4-aminobutanal [cytosol] + H2O [cytosol] + NAD+ [cytosol] + 7.9365e-05 prot_P49189 [extracellular] => 4-aminobutyrate [cytosol] + 2 H+ [cytosol] + NADH [cytosol]
   Genes: ALDH9A1

16. (No1)
   aspartate [cytosol] + H+ [cytosol] + 3.6075e-05 prot_Q99259 [extracellular] => beta-alanine [cytosol] + CO2 [cytosol]
   Genes: GAD1

17. (No1)
   carnosine [cytosol] + H2O [cytosol] + 4.4803e-06 prot_Q96KP4 [extracellular] => beta-alanine [cytosol] + histidine [cytosol]
   Genes: CNDP2

18. (No1)
   3-oxopropanoate [mitochondria] + glutamate [mitochondria] + 9.5238e-06 prot_P80404 [extracellular] => AKG [mitochondria] + beta-alanine [mitochondria]
   Genes: ABAT

19. (reversible) (No1)
   AKG [mitochondria] + beta-alanine [mitochondria] + 9.5238e-06 prot_P80404 [extracellular] => 3-oxopropanoate [mitochondria] + glutamate [mitochondria]
   Genes: ABAT

20. (No1)
   acrylyl-CoA [mitochondria] + H2O [mitochondria] + 4.9017e-08 prot_P30084 [extracellular] + 4.9017e-08 prot_P40939 [extracellular] + 4.9017e-08 prot_Q08426 [extracellular] => 3-hydroxypropionyl-CoA [mitochondria]
   Genes: HADHA and EHHADH and ECHS1

21. (reversible) (No1)
   3-hydroxypropionyl-CoA [mitochondria] + 4.9017e-08 prot_P30084 [extracellular] + 4.9017e-08 prot_P40939 [extracellular] + 4.9017e-08 prot_Q08426 [extracellular] => acrylyl-CoA [mitochondria] + H2O [mitochondria]
   Genes: HADHA and EHHADH and ECHS1